GCA_001077535.2 (dienerlab/2026_strain_course): staphylopine biosynthesis
Organism: an organism or community that the file does not name
5 reactions and 12 genes.

1. glutamine racemase (rxn00417_c0), EC 5.1.1.10, 5.1.1.1
   L-Glutamine <=> D-Glutamine  (cytosol)
   Genes: CP011968_1_1571 or CP011968_1_1866 or CP011968_1_1967 or CP011968_1_2205 or CP011968_1_2657 or CP011968_1_2695 or CP011968_1_2929 or CP011968_1_3361 or CP011968_1_3386 or CP011968_1_3504 or CP011968_1_497 or CP011968_1_506
   KEGG R00579; MetaNetX MNXR106589

2. serine racemase (rxn00425_c0), EC 5.1.1.10, 5.1.1.1
   L-Serine <=> D-Serine  (cytosol)
   Genes: CP011968_1_1571 or CP011968_1_1866 or CP011968_1_1967 or CP011968_1_2205 or CP011968_1_2657 or CP011968_1_2695 or CP011968_1_2929 or CP011968_1_3361 or CP011968_1_3386 or CP011968_1_3504 or CP011968_1_497 or CP011968_1_506
   KEGG R00589; MetaNetX MNXR104348

3. ornithine racemase (rxn00472_c0), EC 5.1.1.10, 5.1.1.1
   Ornithine <=> D-Ornithine  (cytosol)
   Genes: CP011968_1_1571 or CP011968_1_1866 or CP011968_1_1967 or CP011968_1_2205 or CP011968_1_2657 or CP011968_1_2695 or CP011968_1_2929 or CP011968_1_3361 or CP011968_1_3386 or CP011968_1_3504 or CP011968_1_497 or CP011968_1_506
   KEGG R00672; MetaNetX MNXR106636

4. 2-Amino-3-mercaptopropionic acid racemase (rxn00652_c0), EC 5.1.1.10, 5.1.1.1
   L-Cysteine <=> D-Cysteine  (cytosol)
   Genes: CP011968_1_1571 or CP011968_1_1866 or CP011968_1_1967 or CP011968_1_2205 or CP011968_1_2657 or CP011968_1_2695 or CP011968_1_2929 or CP011968_1_3361 or CP011968_1_3386 or CP011968_1_3504 or CP011968_1_497 or CP011968_1_506
   KEGG R00903; MetaNetX MNXR106740

5. amino-acid racemase (rxn05955_c0), EC 5.1.1.10, 5.1.1.1
   L-Amino acid <=> D-Amino acid  (cytosol)
   Genes: CP011968_1_1571 or CP011968_1_1866 or CP011968_1_1967 or CP011968_1_2205 or CP011968_1_2657 or CP011968_1_2695 or CP011968_1_2929 or CP011968_1_3361 or CP011968_1_3386 or CP011968_1_3504 or CP011968_1_497 or CP011968_1_506
   KEGG R01265; MetaNetX MNXR106895

Genes: CP011968_1_1571, CP011968_1_1866, CP011968_1_1967, CP011968_1_2205, CP011968_1_2657, CP011968_1_2695, CP011968_1_2929, CP011968_1_3361, CP011968_1_3386, CP011968_1_3504, CP011968_1_497, CP011968_1_506